Clostridium_sp_M62 (aitorres2/Analysis-of-Metabolic-Interactions-in-a-Synthetic-Consortium-Including-Butyrogenic-Gut-Microbes): ATP biosynthesis
Organism: an organism or community that the file does not name
3 reactions and 61 genes.

- H2O + ATP => Phosphate + H+ + ADP in the cytosol. ATP phosphohydrolase (protein-secreting) (EC 7.6.2.2, 3.6.3.44), encoded by ((contig_11_84005_84745 or contig_11_60538_61260 or contig_12_374225_372483 or contig_12_244476_243427 or contig_12_366787_365069 or contig_12_509242_508346 or contig_12_510348_509371 or contig_12_245474_244533 or contig_12_464887_463781 or contig_12_364806_363343 or contig_12_253651_252668 or contig_15_113937_112417 or contig_15_115826_114168 or contig_15_23829_24581 or contig_17_14807_13041 or contig_2_341_1786 or contig_24_196112_195162 or contig_24_75752_74319 or contig_24_197112_196165 or contig_25_27135_25660 or contig_27_8884_10362 or contig_29_93109_91346 or contig_29_94917_93160 or contig_29_126050_124509 or contig_29_43341_42622 or contig_30_136761_135040 or contig_30_134725_133184 or contig_30_53191_54624 or contig_35_102082_101210 or contig_35_103166_102330 or contig_35_58315_56786 or contig_35_42899_43951 or contig_35_83420_82725 or contig_36_65324_63594 or contig_36_63334_61733 or contig_37_41112_39505 or contig_4_196285_194747 or contig_4_61564_60812 or contig_5_17561_16530 or contig_7_8932_7220 or contig_7_6963_5389 or contig_9_152666_151560 or contig_9_1944_1213) and (contig_12_121004_119553 or contig_13_70727_72049 or contig_35_198420_196681) and contig_12_227098_225890 and (contig_12_118520_117210 or contig_35_196561_195281) and contig_12_376001_374229 and contig_15_212853_213812 and (contig_24_110623_111675 or contig_35_199756_198785) and (contig_25_22134_21457 or contig_35_195101_194610) and contig_30_162114_161314 and contig_4_152281_151373 and contig_8_10744_13560) or contig_34_118785_117475.
- Phosphate [cytosol] + ADP [cytosol] + 4 H+ [extracellular space] => H2O [cytosol] + 3 H+ [cytosol] + ATP [cytosol]. F(1)-ATPase (EC 7.1.2.2, 3.6.3.14), encoded by (contig_12_121004_119553 or contig_13_70727_72049 or contig_35_198420_196681) and contig_12_227098_225890 and (contig_12_118520_117210 or contig_35_196561_195281) and (contig_15_23829_24581 or contig_25_27135_25660 or contig_27_8893_10374 or contig_29_125963_124464 or contig_4_196285_194747) and (contig_25_22134_21457 or contig_35_195101_194610) and contig_35_199756_198785.
- H2O [cytosol] + 2 H+ [cytosol] + ATP [cytosol] => Phosphate [cytosol] + ADP [cytosol] + 3 H+ [extracellular space]. ATP synthase (three protons for one ATP) (EC 7.1.2.2, 3.6.3.14), encoded by (contig_12_121004_119553 or contig_13_70727_72049 or contig_35_198420_196681) and contig_12_227098_225890 and (contig_12_118520_117210 or contig_35_196561_195281) and (contig_15_23829_24581 or contig_25_27135_25660 or contig_27_8893_10374 or contig_29_125963_124464 or contig_4_196285_194747) and (contig_25_22134_21457 or contig_35_195101_194610) and contig_35_199756_198785.